One subsystem of iCN718 strain model 470.3358, a genome-scale metabolic model of Acinetobacter baumannii strain 470.3358: 16 reactions and 8 genes.

reaction | equation | compartment | EC | gene rule | PMID
Isochorismate synthase | Chorismate <-> Isochorismate | cytosol | 5.4.4.2 | ABAYE1104 | -
2 succinyl 6 hydroxy 2 4 cyclohexadiene 1 carboxylate synthase | 2-Oxoglutarate + H+ + Isochorismate -> 2-Succinyl-6-hydroxy-2,4-cyclohexadiene-1-carboxylate + CO2 + Pyruvate | cytosol | 2.2.1.9, 2.5.1.64, 4.1.1.71 | - | -
O-succinylbenzoate-CoA synthase | 2-Succinyl-6-hydroxy-2,4-cyclohexadiene-1-carboxylate -> H2O + O-Succinylbenzoate | cytosol | 4.2.1.113 | - | -
O-succinylbenzoate-CoA ligase | ATP C10H12N5O13P3 + CoA + O-Succinylbenzoate -> AMP C10H12N5O7P + Diphosphate + O-Succinylbenzoyl-CoA | cytosol | 6.2.1.26 | - | -
Naphthoate synthase | O-Succinylbenzoyl-CoA -> CoA + 1,4-Dihydroxy-2-naphthoate | cytosol | 4.1.3.36 | - | -
1,4-dihydroxy-2-naphthoate octaprenyltransferase | 1,4-Dihydroxy-2-naphthoate + All-trans-Octaprenyl diphosphate -> 2-Demethylmenaquinone 8 + CO2 + H+ + Diphosphate | cytosol | - | ABAYE1128 | -
S-adenosylmethione:2-demthylmenaquinone methyltransferase (menaquinone 8) | 2-Demethylmenaquinone 8 + S-Adenosyl-L-methionine + H+ -> S-Adenosyl-L-homocysteine + Menaquinol 8 | cytosol | - | ABAYE3424 | -
2-octaprenyl-6-hydroxyphenol methylase | 2-Octaprenyl-6-hydroxyphenol + S-Adenosyl-L-methionine <-> 2-Octaprenyl-6-methoxyphenol + S-Adenosyl-L-homocysteine + H+ | cytosol | 2.1.1.222 | ABAYE3834 | -
2-octaprenyl-6-methoxyphenol hydroxylase | 2-Octaprenyl-6-methoxyphenol + 0.5 O2 -> 2-Octaprenyl-6-methoxy-1,4-benzoquinol | cytosol | - | ABAYE2678 | -
2-Octaprenyl-6-methoxy-benzoquinol methylase | 2-Octaprenyl-6-methoxy-1,4-benzoquinol + S-Adenosyl-L-methionine -> 2-Octaprenyl-3-methyl-6-methoxy- 1,4-benzoquinol + S-Adenosyl-L-homocysteine + H+ | cytosol | 2.1.1.201 | ABAYE3424 | -
2-Octaprenyl-3-methyl-6-methoxy-1,4-benzoquinol hydroxylase (anaerobic) | 2-Octaprenyl-3-methyl-6-methoxy- 1,4-benzoquinol + 2 ATP C10H12N5O13P3 + 3 H2O + NAD+ <-> 2-Octaprenyl-3-methyl-5-hydroxy-6-methoxy-1,4-benzoquinol + 2 ADP C10H12N5O10P2 + 3 H+ + NADH + 2 Phosphate | cytosol | - | ABAYE1427 | -
3-Dimethylubiquinonol 3-methyltransferase | 2-Octaprenyl-3-methyl-5-hydroxy-6-methoxy-1,4-benzoquinol + S-Adenosyl-L-methionine -> S-Adenosyl-L-homocysteine + H+ + Ubiquinol-8 | cytosol | 2.1.1.64 | ABAYE3834 | -
Chorismate pyruvate lyase | Chorismate <-> 4-Hydroxybenzoate + Pyruvate | cytosol | 4.1.3.40 | ABAYE1127 | -
Hydroxybenzoate octaprenyltransferase | 4-Hydroxybenzoate + All-trans-Octaprenyl diphosphate -> 3-Octaprenyl-4-hydroxybenzoate + Diphosphate | cytosol | 2.5.1.39 | ABAYE1128 | -
2-Octaprenylphenol hydroxylase | 2-Octaprenylphenol + 0.5 O2 -> 2-Octaprenyl-6-hydroxyphenol | cytosol | - | ABAYE3426 | -
URFGTT | 2-Octaprenyl-6-methoxy-1,4-benzoquinone + S-Adenosyl-L-methionine -> 2-Octaprenyl-3-methyl-6-methoxy-1,4-benzoquinone + S-Adenosyl-L-homocysteine + H+ | cytosol | 2.1.1.163, 2.1.1.201 | ABAYE3424 | -

Genes: ABAYE1104, ABAYE1127, ABAYE1128, ABAYE3426, ABAYE3834, ABAYE2678, ABAYE3424, ABAYE1427

Subsystem: Ubiquinone biosynthesis